A KEGG organism pathway
Organism: Geobacter sulfurreducens KN400 (Prokaryotes > Bacteria > Thermodesulfobacteriota > Geobacter)
Projected from a reference pathway through KEGG orthologs, so not all of it need apply to this organism.

Reaction sequence 1 (genes listed for only part of it)
1. D-Glyceraldehyde 3-phosphate + Pyruvate <=> 1-Deoxy-D-xylulose 5-phosphate. Pyruvate + D-Glyceraldehyde 3-phosphate <=> 1-Deoxy-D-xylulose 5-phosphate + CO2 (R05636, EC 2.2.1.7). Catalysed by 1-deoxy-D-xylulose-5-phosphate synthase: dxs-1 (KN400_0660), dxs-2 (KN400_1787).
2. 1-Deoxy-D-xylulose 5-phosphate => 2-C-Methyl-D-erythritol 4-phosphate. 2-C-Methyl-D-erythritol 4-phosphate + NADP+ <=> 1-Deoxy-D-xylulose 5-phosphate + NADPH + H+ (R05688, EC 1.1.1.267). Catalysed by 1-deoxy-D-xylulose-5-phosphate reductoisomerase: dxr (KN400_1941).
3. 2-C-Methyl-D-erythritol 4-phosphate => 4-(Cytidine 5'-diphospho)-2-C-methyl-D-erythritol. 2-C-Methyl-D-erythritol 4-phosphate + CTP <=> 4-(Cytidine 5'-diphospho)-2-C-methyl-D-erythritol + Diphosphate (R05633, EC 2.7.7.60). Catalysed by 2-C-methyl-D-erythritol 4-phosphate cytidylyltransferase: ispD (KN400_3312).
4. 4-(Cytidine 5'-diphospho)-2-C-methyl-D-erythritol => 2-Phospho-4-(cytidine 5'-diphospho)-2-C-methyl-D-erythritol. 4-(Cytidine 5'-diphospho)-2-C-methyl-D-erythritol + ATP <=> 2-Phospho-4-(cytidine 5'-diphospho)-2-C-methyl-D-erythritol + ADP (R05634, EC 2.7.1.148). Catalysed by 4-diphosphocytidyl-2-C-methyl-D-erythritol kinase: ispE (KN400_0636).
5. 2-Phospho-4-(cytidine 5'-diphospho)-2-C-methyl-D-erythritol => 2-C-Methyl-D-erythritol 2,4-cyclodiphosphate. 2-Phospho-4-(cytidine 5'-diphospho)-2-C-methyl-D-erythritol <=> 2-C-Methyl-D-erythritol 2,4-cyclodiphosphate + CMP (R05637, EC 4.6.1.12). Catalysed by 2-C-methyl-D-erythritol 2,4-cyclodiphosphate synthase: ispF (KN400_3311).
6. 2-C-Methyl-D-erythritol 2,4-cyclodiphosphate => 1-Hydroxy-2-methyl-2-butenyl 4-diphosphate. 2-C-Methyl-D-erythritol 2,4-cyclodiphosphate + 2 Reduced ferredoxin <=> 1-Hydroxy-2-methyl-2-butenyl 4-diphosphate + H2O + 2 Oxidized ferredoxin (R08689, EC 1.17.7.1). Catalysed by (E)-4-hydroxy-3-methylbut-2-enyl-diphosphate synthase: ispG (KN400_1486). Alternatively: 1-Hydroxy-2-methyl-2-butenyl 4-diphosphate + H2O + Oxidized flavodoxin <=> 2-C-Methyl-D-erythritol 2,4-cyclodiphosphate + Reduced flavodoxin (R10859, EC 1.17.7.3). Catalysed by (E)-4-hydroxy-3-methylbut-2-enyl-diphosphate synthase: ispG.
7. 1-Hydroxy-2-methyl-2-butenyl 4-diphosphate => Isopentenyl diphosphate. 1-Hydroxy-2-methyl-2-butenyl 4-diphosphate + 2 Reduced ferredoxin + 2 H+ <=> Isopentenyl diphosphate + 2 Oxidized ferredoxin + H2O (R05884, EC 1.17.7.4). Catalysed by 4-hydroxy-3-methylbut-2-en-1-yl diphosphate reductase: ispH (KN400_2542).
8. Isopentenyl diphosphate <=> Dimethylallyl diphosphate. Reaction R01123. No gene is listed for this step.

Reaction sequence 2
1. Dimethylallyl diphosphate + Isopentenyl diphosphate => Geranyl diphosphate. Dimethylallyl diphosphate + Isopentenyl diphosphate <=> Diphosphate + Geranyl diphosphate (R01658, EC 2.5.1.1). Catalysed by geranylgeranyl diphosphate synthase, type II: KN400_1788.
2. Geranyl diphosphate + Isopentenyl diphosphate => trans,trans-Farnesyl diphosphate. Geranyl diphosphate + Isopentenyl diphosphate <=> Diphosphate + trans,trans-Farnesyl diphosphate (R02003, EC 2.5.1.10). Catalysed by geranylgeranyl diphosphate synthase, type II: KN400_1788.
3. trans,trans-Farnesyl diphosphate + Isopentenyl diphosphate => Geranylgeranyl diphosphate. trans,trans-Farnesyl diphosphate + Isopentenyl diphosphate <=> Diphosphate + Geranylgeranyl diphosphate (R02061, EC 2.5.1.29). Catalysed by geranylgeranyl diphosphate synthase, type II: KN400_1788.

Further reactions
* trans-Anhydromevalonate 5-phosphate => Isopentenyl phosphate. trans-Anhydromevalonate 5-phosphate <=> Isopentenyl phosphate + CO2 (R12895, EC 4.1.1.126). Catalysed by flavin prenyltransferase: KN400_0415.
* 1-Hydroxy-2-methyl-2-butenyl 4-diphosphate => Dimethylallyl diphosphate. Dimethylallyl diphosphate + 2 Oxidized ferredoxin + H2O <=> 1-Hydroxy-2-methyl-2-butenyl 4-diphosphate + 2 Reduced ferredoxin + 2 H+ (R08210, EC 1.17.7.4). Catalysed by 4-hydroxy-3-methylbut-2-en-1-yl diphosphate reductase: ispH.
* trans,trans-Farnesyl diphosphate => di-trans,poly-cis-Undecaprenyl diphosphate. trans,trans-Farnesyl diphosphate + 8 Isopentenyl diphosphate <=> di-trans,poly-cis-Undecaprenyl diphosphate + 8 Diphosphate (R06447, EC 2.5.1.31). Catalysed by undecaprenyl diphosphate synthase: uppS (KN400_1943).
* trans,trans-Farnesyl diphosphate => all-trans-Octaprenyl diphosphate. trans,trans-Farnesyl diphosphate + 5 Isopentenyl diphosphate <=> all-trans-Octaprenyl diphosphate + 5 Diphosphate (R09248, EC 2.5.1.90). Catalysed by octaprenyl-diphosphate synthase: ispB (KN400_1291).
* S-Farnesyl protein => Protein C-terminal S-farnesyl-L-cysteine. S-Farnesyl protein + H2O <=> Protein C-terminal S-farnesyl-L-cysteine + Peptide (R09845, EC 3.4.24.84). Catalysed by STE24 endopeptidase: KN400_0286.

Compounds on the reference map, across all species
Pyruvate; Acetyl-CoA; D-Glyceraldehyde 3-phosphate; Isopentenyl diphosphate; Dimethylallyl diphosphate; Acetoacetyl-CoA; Geranyl diphosphate; Geranylgeranyl diphosphate; (S)-3-Hydroxy-3-methylglutaryl-CoA; (R)-Mevalonate; trans,trans-Farnesyl diphosphate; (R)-5-Phosphomevalonate; (2E,6E)-Farnesol; (R)-5-Diphosphomevalonate; all-trans-Hexaprenyl diphosphate; cis-1,4-Polyisoprene; 2-trans,6-trans-Farnesal; all-trans-Nonaprenyl diphosphate; all-trans-Octaprenyl diphosphate; all-trans-Heptaprenyl diphosphate; Protein C-terminal S-farnesyl-L-cysteine; di-trans,poly-cis-Undecaprenyl diphosphate; Protein C-terminal S-farnesyl-L-cysteine methyl ester; Phytyl diphosphate; ditrans,polycis-Polyprenyl diphosphate; Polyprenol; 2-C-Methyl-D-erythritol 4-phosphate; 4-(Cytidine 5'-diphospho)-2-C-methyl-D-erythritol; 2-Phospho-4-(cytidine 5'-diphospho)-2-C-methyl-D-erythritol; 1-Deoxy-D-xylulose 5-phosphate; 2-C-Methyl-D-erythritol 2,4-cyclodiphosphate; 1-Hydroxy-2-methyl-2-butenyl 4-diphosphate; Isoprene; 2-cis,6-trans-Farnesyl diphosphate; all-trans-Decaprenyl diphosphate; trans,octacis-Decaprenyl diphosphate; Farnesylcysteine; 2-cis,6-cis-Farnesyl diphosphate; tritrans,heptacis-Undecaprenyl diphosphate; trans,polycis-Polyprenyl diphosphate; S-Farnesyl protein; trans,trans-Farnesyl phosphate; Isopentenyl phosphate; (R)-Mevalonate 3-phosphate; (R)-Mevalonate 3,5-bisphosphate; trans-Anhydromevalonate 5-phosphate

The pathway described above: Terpenoid backbone biosynthesis - Geobacter sulfurreducens KN400
KEGG pathway gsk00900
Class: Metabolism > Metabolism of terpenoids and polyketides

Terpenoids, also known as isoprenoids, are a large class of natural products consisting of isoprene (C5) units. There are two biosynthetic pathways, the mevalonate pathway and the non-mevalonate pathway or the MEP/DOXP pathway, for the terpenoid building blocks: isopentenyl diphosphate (IPP) and dimethylallyl diphosphate (DMAPP). The action of prenyltransferases then generates higher-order building blocks: geranyl diphosphate (GPP), farsenyl diphosphate (FPP), and geranylgeranyl diphosphate (GGPP), which are the precursors of monoterpenoids (C10), sesquiterpenoids (C15), and diterpenoids (C20), respectively. Condensation of these building blocks gives rise to the precursors of sterols (C30) and carotenoids (C40). The MEP/DOXP pathway is absent in higher animals and fungi, but in green plants the MEP/DOXP and mevalonate pathways co-exist in separate cellular compartments. The MEP/DOXP pathway, operating in the plastids, is responsible for the formation of essential oil monoterpenes and linalyl acetate, some sesquiterpenes, diterpenes, and carotenoids and phytol. The mevalonate pathway, operating in the cytosol, gives rise to triterpenes, sterols, and most sesquiterpenes.

Related pathways
* Glycolysis / Gluconeogenesis; Ubiquinone and other terpenoid-quinone biosynthesis; Cysteine and methionine metabolism; Sesquiterpenoid and triterpenoid biosynthesis
